BiGGr 562_46724: Reactions with no subsystem (part 2 of 4)
Organism: Escherichia coli (genome 562.46724)
579 reactions and 254 genes.

- sn-glycerol 3-phosphate(2-) + Octadecanoyl-phosphate (n-C18:0) -> 1-stearoyl-sn-glycero-3-phosphate(2-) + hydron + phosphate in the cytosol. Acyl-phosphate:glycerol-3-phosphate acyltransferase (C18:0), encoded by DOCAPOMN_00758.
- hydron + NADPH(4-) + Trans-octadec-2-enoyl-[acyl-carrier protein] -> NADP(3-) + Octadecanoyl-ACP (n-C18:0ACP) in the cytosol. Enoyl-[acyl-carrier-protein] reductase (NADPH) (n-C18:0), encoded by DOCAPOMN_02874.
- 3-Oxohexadecanoyl-[acyl-carrier protein] + hydron + NADPH(4-) <-> R-3-hydroxypalmitoyl-[acyl-carrier protein] + NADP(3-) in the cytosol. 3-oxoacyl-[acyl-carrier-protein] reductase (n-C16:0), encoded by DOCAPOMN_03230.
- R-3-hydroxypalmitoyl-[acyl-carrier protein] -> H2O + Trans-Hexadec-2-enoyl-[acyl-carrier protein] in the cytosol. 3-hydroxyacyl-[acyl-carrier-protein] dehydratase (n-C16:0), encoded by DOCAPOMN_03539 or DOCAPOMN_04439.
- hydron + NADPH(4-) + Trans-Hexadec-2-enoyl-[acyl-carrier protein] -> NADP(3-) + Palmitoyl-ACP (n-C16:0ACP) in the cytosol. Enoyl-[acyl-carrier-protein] reductase (NADPH) (n-C16:0), encoded by DOCAPOMN_02874.
- hydron + Malonyl-[acyl-carrier protein] + Palmitoyl-ACP (n-C16:0ACP) -> 3-Oxooctadecanoyl-[acyl-carrier protein] + Acyl carrier protein + CO2 in the cytosol. 3-oxoacyl-[acyl-carrier-protein] synthase (n-C18:0), encoded by DOCAPOMN_03228 or DOCAPOMN_01510.
- 3-Oxooctadecanoyl-[acyl-carrier protein] + hydron + NADPH(4-) <-> (R)-3-Hydroxyoctadecanoyl-[acyl-carrier protein] + NADP(3-) in the cytosol. 3-oxoacyl-[acyl-carrier-protein] reductase (n-C18:0), encoded by DOCAPOMN_03230.
- (R)-3-Hydroxyoctadecanoyl-[acyl-carrier protein] -> H2O + Trans-octadec-2-enoyl-[acyl-carrier protein] in the cytosol. 3-hydroxyacyl-[acyl-carrier-protein] dehydratase (n-C18:0), encoded by DOCAPOMN_03539 or DOCAPOMN_04439.
- 0.000223 (6R)-10-formyltetrahydrofolate(2-) [cytosol] + 2.6e-05 di-mu-sulfido-diiron(2+) [cytosol] + 0.000223 3-(all-trans-octaprenyl)benzene-1,2-diol [cytosol] + 0.00026 tetra-mu3-sulfido-tetrairon(2+) [cytosol] + 0.513689 L-alanine [cytosol] + 0.000223 (S)-S-adenosyl-L-methionine [cytosol] + 0.295792 L-argininium(1+) [cytosol] + 0.241055 L-asparagine [cytosol] + 0.241055 L-aspartate(1-) [cytosol] + 75.5522 ATP(4-) [cytosol] + 2e-06 biotinate [cytosol] + 0.005205 calcium(2+) [cytosol] + 0.005205 chloride [cytosol] + 0.000576 coenzyme A(4-) [cytosol] + 2.5e-05 cobalt(2+) [cytosol] + 0.133508 CTP(4-) [cytosol] + 0.000709 copper(2+) [cytosol] + 0.09158 L-cysteine zwitterion [cytosol] + 0.026166 dATP(4-) [cytosol] + 0.027017 dCTP(4-) [cytosol] + 0.027017 dGTP(4-) [cytosol] + 0.026166 dTTP(4-) [cytosol] + 0.000223 FAD [cytosol] + 0.006715 iron(2+) [cytosol] + 0.007808 iron(3+) [cytosol] + 0.26316 L-glutamine [cytosol] + 0.26316 L-glutamate(1-) [cytosol] + 0.612638 glycine [cytosol] + 0.215096 GTP(4-) [cytosol] + 70.0288 H2O [cytosol] + 0.094738 L-histidine zwitterion [cytosol] + 0.290529 L-isoleucine zwitterion [cytosol] + 0.195193 potassium(1+) [cytosol] + 0.019456 (KDO)2-lipid IVA(6-) [extracellular space] + 0.450531 L-leucine zwitterion [cytosol] + 0.343161 L-lysinium(1+) [cytosol] + 0.153686 L-methionine [cytosol] + 0.008675 magnesium(2+) [cytosol] + 0.000223 (6R)-5,10-methylenetetrahydrofolate(2-) [cytosol] + 0.000691 manganese(2+) [cytosol] + 7e-06 molybdate [cytosol] + 0.013894 Two disacharide linked murein units, pentapeptide crosslinked tetrapeptide (A2pm->D-ala) (middle of chain) [periplasm] + 0.001831 NAD(1-) [cytosol] + 0.000447 NADP(3-) [cytosol] + 0.013013 ammonium [cytosol] + 0.000323 nickel(2+) [cytosol] + 0.063814 1,2-dihexadecanoyl-sn-glycero-3-phosphoethanolamine zwitterion [periplasm] + 0.075214 Phosphatidylethanolamine (dihexadec-9enoyl, n-C16:1) [periplasm] + 0.185265 L-phenylalanine zwitterion [cytosol] + 0.000223 ferroheme b(2-) [cytosol] + 0.221055 L-proline [cytosol] + 0.000223 pyridoxal 5'-phosphate(2-) [cytosol] + 0.000223 riboflavin [cytosol] + 0.215792 L-serine [cytosol] + 0.000223 siroheme(8-) [cytosol] + 0.004338 sulfate [cytosol] + 9.8e-05 succinyl-CoA(5-) [cytosol] + 0.000223 (6S)-5,6,7,8-tetrahydrofolate(2-) [cytosol] + 0.000223 thiamine(1+) diphosphate(3-) [cytosol] + 0.253687 L-threonine zwitterion [cytosol] + 0.056843 L-tryptophan zwitterion [cytosol] + 0.137896 L-tyrosine [cytosol] + 5.5e-05 ditrans,polycis-undecaprenyl diphosphate(3-) [cytosol] + 0.144104 UTP(4-) [cytosol] + 0.423162 L-valine zwitterion [cytosol] + 0.000341 zinc(2+) [cytosol] -> 75.3772 ADP(3-) [cytosol] + 75.3772 hydron [cytosol] + 75.3732 phosphate [cytosol] + 0.773903 diphosphate(3-) [cytosol]. Biomass reaction, no gene assigned.
- hydron + Phosphatidylserine (dihexadecanoyl, n-C16:0) -> CO2 + 1,2-dihexadecanoyl-sn-glycero-3-phosphoethanolamine zwitterion in the cytosol. Phosphatidylserine decarboxylase (n-C16:0), encoded by DOCAPOMN_04898.
- hydron + Phosphatidylserine (dihexadec-9-enoyl, n-C16:1) -> CO2 + Phosphatidylethanolamine (dihexadec-9enoyl, n-C16:1) in the cytosol. Phosphatidylserine decarboxylase (n-C16:1), encoded by DOCAPOMN_04898.
- 2 (S)-S-adenosyl-L-methionine + Phosphatidylethanolamine (dihexadec-9enoyl, n-C16:1) -> 2 S-adenosyl-L-homocysteine zwitterion + Cyclopropane phosphatidylethanolamine (dihexadec-9,10-cyclo-anoyl, n-C16:0 cyclo) + 2 hydron in the cytosol. Cyclopropane fatty acid synthase (Phosphatidylethanolamine, n-C16:0), encoded by DOCAPOMN_02422.
- Ecoli_panGEMs__C00821 + (S)-S-adenosyl-L-methionine <-> Ecoli_panGEMs__C03391 + S-adenosyl-L-homocysteine zwitterion in the cytosol. S-adenosyl-L-methionine:adenine in DNA N6-methyltransferase, encoded by DOCAPOMN_04726.
- hydron + Phosphatidylserine (dioctadecanoyl, n-C18:0) -> CO2 + 1,2-distearoylphosphatidylethanolamine zwitterion in the cytosol. Phosphatidylserine decarboxylase (n-C18:0), encoded by DOCAPOMN_04898.
- FAD + hydron + NADPH(4-) -> FADH2(2-) + NADP(3-) in the cytosol. FAD reductase, encoded by DOCAPOMN_01075 and DOCAPOMN_01076.
- FADH2(2-) + 2 Fe-enterobactin -> 2 enterobactin + FAD + 2 iron(2+) + 2 hydron in the cytosol. Fe-enterobactin reduction (Fe(III)-unloading), no gene assigned.
- ATP(4-) + FADH2(2-) + 2 iron(2+) + H2O + SufBCD scaffold complex + 2 SufSE with bound sulfur -> ADP(3-) + FAD + 7 hydron + phosphate + SufBCD with bound [2Fe-2S] cluster + 2 SufSE sulfur acceptor complex in the cytosol. SUF [2Fe-2S] Synthesis, encoded by DOCAPOMN_02403 and DOCAPOMN_02400 and DOCAPOMN_02402 and DOCAPOMN_02401 and DOCAPOMN_02404.
- 4 hydron + SufBCD with bound [2Fe-2S] cluster -> di-mu-sulfido-diiron(2+) + SufBCD scaffold complex in the cytosol. SUF [2Fe-2S] Transfer, encoded by DOCAPOMN_02401 and DOCAPOMN_02402 and DOCAPOMN_02399 and DOCAPOMN_02400.
- di-mu-sulfido-diiron(2+) + (S)-S-adenosyl-L-methionine + (4R,5S)-dethiobiotin(1-) -> [2Fe-1S] desulfurated iron-sulfur cluster + biotinate + 5'-deoxyadenosine + hydron + L-methionine in the cytosol. Biotin synthase, encoded by DOCAPOMN_03726.
- [2Fe-1S] desulfurated iron-sulfur cluster + ATP(4-) + H2O + SufBCD scaffold complex + SufSE with bound sulfur -> ADP(3-) + 5 hydron + phosphate + SufBCD with bound [2Fe-2S] cluster + SufSE sulfur acceptor complex in the cytosol. SUF [2Fe-2S] regeneration, encoded by DOCAPOMN_02403 and DOCAPOMN_02404 and DOCAPOMN_02401 and DOCAPOMN_02402 and DOCAPOMN_02400.
- ATP(4-) + FADH2(2-) + 2 iron(2+) + H2O + SufBCD with bound [2Fe-2S] cluster + 2 SufSE with bound sulfur -> ADP(3-) + FAD + 7 hydron + phosphate + SufBCD with two bound [2Fe-2S] clusters + 2 SufSE sulfur acceptor complex in the cytosol. SUF [2Fe-2S] Synthesis II, encoded by DOCAPOMN_02403 and DOCAPOMN_02400 and DOCAPOMN_02402 and DOCAPOMN_02401 and DOCAPOMN_02404.
- FADH2(2-) + 2 hydron + SufBCD with two bound [2Fe-2S] clusters -> FAD + SufBCD with bound [4Fe-4S] cluster in the cytosol. SUF [4Fe-4S] Reduction, encoded by DOCAPOMN_02401 and DOCAPOMN_02402 and DOCAPOMN_02400.
- 4 hydron + SufBCD with bound [4Fe-4S] cluster -> tetra-mu3-sulfido-tetrairon(2+) + SufBCD scaffold complex in the cytosol. SUF [4Fe-4S] Transfer, encoded by DOCAPOMN_02401 and DOCAPOMN_02402 and DOCAPOMN_02399 and DOCAPOMN_02400.
- tetra-mu3-sulfido-tetrairon(2+) + 2 (S)-S-adenosyl-L-methionine + hydron + NAD(1-) + Octanoate (protein bound) -> di-mu-sulfido-diiron(2+) + 2 5'-deoxyadenosine + 2 iron(2+) + Lipoate (protein bound) + 2 L-methionine + NADH(2-) in the cytosol. Lipoate synthase, encoded by DOCAPOMN_03920.
- FADH2(2-) + 2 iron(2+) + 2 IscS with bound sulfur + IscU scaffold protein -> FAD + 6 hydron + 2 IscS sulfur acceptor protein + IscU with bound [2Fe-2S] cluster in the cytosol. ISC [2Fe-2S] Synthesis, encoded by DOCAPOMN_01311 and DOCAPOMN_01312.
- L-cysteine zwitterion + IscS sulfur acceptor protein -> L-alanine + IscS with bound sulfur in the cytosol. ISC Cysteine desulfuration, encoded by DOCAPOMN_01311.
- IscS with bound sulfur + MoaD Protein with bound AMP + NADH(2-) -> adenosine 5'-monophosphate(2-) + IscS sulfur acceptor protein + MoaD Protein with thiocarboxylate + NAD(1-) in the cytosol. MoaD sulfuration (nadh, assumed), encoded by DOCAPOMN_03717 and DOCAPOMN_01311.
- Cyclic pyranopterin monophosphate + copper(2+) + 2 MoaD Protein with thiocarboxylate -> 5 hydron + 2 MoaD Protein with carboxylate + Molybdopterin in the cytosol. Molybdopterin synthase, encoded by DOCAPOMN_03716 and DOCAPOMN_03717.
- ATP(4-) + hydron + MoaD Protein with carboxylate -> MoaD Protein with bound AMP + diphosphate(3-) in the cytosol. Molybdopterin synthase sulfurylase, encoded by DOCAPOMN_03674.
- ATP(4-) + hydron + Molybdopterin -> Adenylated molybdopterin + diphosphate(3-) in the cytosol. Molybdopterin adenylyltransferase, encoded by DOCAPOMN_04662.
- Molybdenum cofactor + Adenylated molybdopterin -> adenosine 5'-monophosphate(2-) + Bis-molybdenum cofactor + copper(2+) in the cytosol. Bis-molybdenum cofactor synthase, encoded by DOCAPOMN_03673.
- Bis-molybdenum cofactor + GTP(4-) + hydron -> Bis-molybdopterin mono-guanine dinucleotide + diphosphate(3-) in the cytosol. Bis-molybdopterin guanine dinucleotide synthase (single GDP), encoded by DOCAPOMN_05243 or (DOCAPOMN_05243 and DOCAPOMN_05244).
- Bis-molybdopterin mono-guanine dinucleotide + GTP(4-) + hydron -> Bis-molybdopterin guanine dinucleotide + diphosphate(3-) in the cytosol. Bis-molybdopterin guanine dinucleotide synthase, encoded by (DOCAPOMN_05243 and DOCAPOMN_05244) or DOCAPOMN_05243.
- Adenylated molybdopterin + Tungsten binding cofactor -> adenosine 5'-monophosphate(2-) + Tungsten bispterin cofactor + copper(2+) in the cytosol. Tungsten bispterin cofactor synthase, encoded by DOCAPOMN_03673.
- Tungsten bispterin cofactor + GTP(4-) + hydron -> Tungsten bispterin cofactor mono-guanine dinucleotide + diphosphate(3-) in the cytosol. Tungsten bispterin guanine dinucleotide synthase (single GDP), encoded by (DOCAPOMN_05243 and DOCAPOMN_05244) or DOCAPOMN_05243.
- Tungsten bispterin cofactor mono-guanine dinucleotide + GTP(4-) + hydron -> Tungsten bispterin cofactor guanine dinucleotide + diphosphate(3-) in the cytosol. Tungsten bispterin guanine dinucleotide synthase, encoded by (DOCAPOMN_05243 and DOCAPOMN_05244) or DOCAPOMN_05243.
- 2 hydron + Adenylated molybdopterin + tungstate -> adenosine 5'-monophosphate(2-) + copper(2+) + H2O + Tungsten binding cofactor in the cytosol. Tungsten pterin cofactor synthase, encoded by DOCAPOMN_03673.
- 2 hydron + molybdate + Adenylated molybdopterin -> adenosine 5'-monophosphate(2-) + copper(2+) + H2O + Molybdenum cofactor in the cytosol. Molybdenum cofactor synthase, encoded by DOCAPOMN_03673.
- GTP(4-) + hydron + Molybdenum cofactor -> Molybdopterin guanine dinucleotide + diphosphate(3-) in the cytosol. Molybdopterin guanine dinucleotide synthase, encoded by (DOCAPOMN_05243 and DOCAPOMN_05244) or DOCAPOMN_05243.
- CTP(4-) + hydron + Molybdenum cofactor -> Molybdopterin cytosine dinucleotide + diphosphate(3-) in the cytosol. Molybdopterin cytidine dinucleotide synthase, encoded by DOCAPOMN_00937.
- hydron + NADH(2-) + Trans-Tetradec-2-enoyl-[acyl-carrier protein] -> Myristoyl-ACP (n-C14:0ACP) + NAD(1-) in the cytosol. Enoyl-[acyl-carrier-protein] reductase (NADH) (n-C14:0), encoded by DOCAPOMN_02874.
- KDO(2)-lipid IV(A) with palmitoleoyl + Myristoyl-ACP (n-C14:0ACP) -> Acyl carrier protein + Cold adapted KDO(2)-lipid (A) in the cytosol. Endotoxin Synthesis (myristoyl transferase), encoded by DOCAPOMN_02221.
- sn-glycerol 3-phosphate(2-) + Myristoyl-ACP (n-C14:0ACP) -> 1-tetradecanoyl-sn-glycerol 3-phosphate + Acyl carrier protein in the cytosol. Glycerol-3-phosphate acyltransferase (C14:0), encoded by DOCAPOMN_03229 and DOCAPOMN_05038.
- 1-tetradecanoyl-sn-glycerol 3-phosphate + Myristoyl-ACP (n-C14:0ACP) -> Acyl carrier protein + 1,2-dimyrsitoylphosphatidate(2-) in the cytosol. 1-tetradecanoyl-sn-glycerol 3-phosphate O-acyltransferase (n-C14:0), encoded by DOCAPOMN_00796.
- hydron + Malonyl-[acyl-carrier protein] + Myristoyl-ACP (n-C14:0ACP) -> 3-Oxohexadecanoyl-[acyl-carrier protein] + Acyl carrier protein + CO2 in the cytosol. 3-oxoacyl-[acyl-carrier-protein] synthase (n-C16:0), encoded by DOCAPOMN_01510 or DOCAPOMN_03228.
- H2O + Myristoyl-ACP (n-C14:0ACP) -> Acyl carrier protein + hydron + tetradecanoate in the cytosol. Fatty-acyl-ACP hydrolase, encoded by DOCAPOMN_04134.
- hydron + NADPH(4-) + Trans-3-cis-9-palmitoleoyl-[acyl-carrier protein] -> Cis-hexadec-9-enoyl-[acyl-carrier protein] (n-C16:1) + NADP(3-) in the cytosol. Enoyl-[acyl-carrier-protein] reductase (NADPH) (n-C16:1), encoded by DOCAPOMN_02874.
- sn-glycerol 3-phosphate(2-) + Cis-hexadec-9-enoyl-[acyl-carrier protein] (n-C16:1) -> 1-hexadec-9-enoyl-sn-glycerol 3-phosphate + Acyl carrier protein in the cytosol. Glycerol-3-phosphate acyltransferase (C16:1), encoded by DOCAPOMN_03229 and DOCAPOMN_05038.
- 1-hexadec-9-enoyl-sn-glycerol 3-phosphate + Cis-hexadec-9-enoyl-[acyl-carrier protein] (n-C16:1) -> Acyl carrier protein + 1,2-dihexadec-9-enoyl-sn-glycerol 3-phosphate in the cytosol. 1-hexadec-7-enoyl-sn-glycerol 3-phosphate O-acyltransferase (n-C16:1), encoded by DOCAPOMN_00796.
- H2O + Cis-hexadec-9-enoyl-[acyl-carrier protein] (n-C16:1) -> Acyl carrier protein + hydron + palmitoleate in the cytosol. Fatty-acyl-ACP hydrolase, encoded by DOCAPOMN_04134.
- Dodecanoyl-ACP (n-C12:0ACP) + hydron + Malonyl-[acyl-carrier protein] -> 3-Oxotetradecanoyl-[acyl-carrier protein] + Acyl carrier protein + CO2 in the cytosol. 3-oxoacyl-[acyl-carrier-protein] synthase (n-C14:0), encoded by DOCAPOMN_01510 or DOCAPOMN_03228.
- hydron + NADPH(4-) + Trans-Dec-2-enoyl-[acyl-carrier protein] -> Decanoyl-ACP (n-C10:0ACP) + NADP(3-) in the cytosol. Enoyl-[acyl-carrier-protein] reductase (NADPH) (n-C10:0), encoded by DOCAPOMN_02874.
- Decanoyl-ACP (n-C10:0ACP) + H2O -> Acyl carrier protein + decanoate + hydron in the cytosol. Fatty-acyl-ACP hydrolase, encoded by DOCAPOMN_04134.
- hydron + NADH(2-) + Trans-3-cis-5-dodecenoyl-[acyl-carrier protein] -> Cis-dodec-5-enoyl-[acyl-carrier protein] (n-C12:1) + NAD(1-) in the cytosol. Enoyl-[acyl-carrier-protein] reductase (NADH) (n-C12:1), encoded by DOCAPOMN_02874.
- precorrin-2(7-) + NAD(1-) -> hydron + NADH(2-) + Sirohydrochlorin in the cytosol. Sirohydrochlorin dehydrogenase (NAD), encoded by DOCAPOMN_00464.
- hydron + Phosphatidylserine (ditetradec-7-enoyl, n-C14:1) -> CO2 + Phosphatidylethanolamine (ditetradec-7-enoyl, n-C14:1) in the cytosol. Phosphatidylserine decarboxylase (n-C14:1), encoded by DOCAPOMN_04898.
- hydron + NADH(2-) + Trans-Dec-2-enoyl-[acyl-carrier protein] -> Decanoyl-ACP (n-C10:0ACP) + NAD(1-) in the cytosol. Enoyl-[acyl-carrier-protein] reductase (NADH) (n-C10:0), encoded by DOCAPOMN_02874.
- 5-amino-1-(5-phospho-D-ribosyl)imidazole + H2O + NAD(1-) -> 4-amino-2-methyl-5-phosphonatooxymethylpyrimidine(2-) + 2 formate + 3 hydron + NADH(2-) in the cytosol. 4-amino-2-methyl-5-phosphomethylpyrimidine synthetase, encoded by DOCAPOMN_05092.
- hydron + NADH(2-) + Trans-Dodec-2-enoyl-[acyl-carrier protein] -> Dodecanoyl-ACP (n-C12:0ACP) + NAD(1-) in the cytosol. Enoyl-[acyl-carrier-protein] reductase (NADH) (n-C12:0), encoded by DOCAPOMN_02874.
- Dodecanoyl-ACP (n-C12:0ACP) + sn-glycerol 3-phosphate(2-) -> 1-lauroyl-sn-glycerol 3-phosphate(2-) + Acyl carrier protein in the cytosol. Glycerol-3-phosphate acyltransferase (C12:0), encoded by DOCAPOMN_03229 and DOCAPOMN_05038.
- Dodecanoyl-ACP (n-C12:0ACP) + H2O -> Acyl carrier protein + dodecanoate + hydron in the cytosol. Fatty-acyl-ACP hydrolase, encoded by DOCAPOMN_04134.
- 2-Acyl-sn-glycero-3-phosphoethanolamine (n-C12:0) + ATP(4-) + dodecanoate -> adenosine 5'-monophosphate(2-) + Phosphatidylethanolamine (didodecanoyl, n-C12:0) + diphosphate(3-) in the cytosol. 2-acyl-glycerophospho-ethanolamine acyltransferase (n-C12:0), encoded by DOCAPOMN_00997.
- 2-Acyl-sn-glycero-3-phosphoglycerol (n-C12:0) + ATP(4-) + dodecanoate -> adenosine 5'-monophosphate(2-) + Phosphatidylglycerol (didodecanoyl, n-C12:0) + diphosphate(3-) in the cytosol. 2-acyl-glycerophospho-glycerol acyltransferase (n-C12:0), encoded by DOCAPOMN_00997.
- hydron + NADH(2-) + Trans-Hexadec-2-enoyl-[acyl-carrier protein] -> NAD(1-) + Palmitoyl-ACP (n-C16:0ACP) in the cytosol. Enoyl-[acyl-carrier-protein] reductase (NADH) (n-C16:0), encoded by DOCAPOMN_02874.
- H2O + Palmitoyl-ACP (n-C16:0ACP) -> Acyl carrier protein + hydron + hexadecanoate in the cytosol. Fatty-acyl-ACP hydrolase, encoded by DOCAPOMN_04134.
- hydron + NADPH(4-) + Trans-Tetradec-2-enoyl-[acyl-carrier protein] -> Myristoyl-ACP (n-C14:0ACP) + NADP(3-) in the cytosol. Enoyl-[acyl-carrier-protein] reductase (NADPH) (n-C14:0), encoded by DOCAPOMN_02874.
- hydron + Myristoyl-ACP (n-C14:0ACP) + phosphate -> Acyl carrier protein + Tetradecanoyl-phosphate (n-C14:0) in the cytosol. Acyl-(acyl carrier protein):phosphate acyltransferase (C14:0), encoded by DOCAPOMN_03229 and DOCAPOMN_03233.
- sn-glycerol 3-phosphate(2-) + Tetradecanoyl-phosphate (n-C14:0) -> 1-tetradecanoyl-sn-glycerol 3-phosphate + hydron + phosphate in the cytosol. Acyl-phosphate:glycerol-3-phosphate acyltransferase (C14:0), encoded by DOCAPOMN_00758.
- hydron + Phosphatidylserine (didodecanoyl, n-C12:0) -> CO2 + Phosphatidylethanolamine (didodecanoyl, n-C12:0) in the cytosol. Phosphatidylserine decarboxylase (n-C12:0), encoded by DOCAPOMN_04898.
- But-2-enoyl-[acyl-carrier protein] + hydron + NADH(2-) -> Butyryl-ACP (n-C4:0ACP) + NAD(1-) in the cytosol. Enoyl-[acyl-carrier-protein] reductase (NADH) (n-C4:0), encoded by DOCAPOMN_02874.
- hydron + NADH(2-) + 4-oxobutanoate <-> Gamma-hydroxybutyrate + NAD(1-) in the cytosol. Gamma-hydroxybutyrate dehydrogenase (NADH), encoded by DOCAPOMN_05216.
- glyceraldehyde 3-phosphate(2-) + NAD(1-) + phosphate <-> 3-phosphonato-D-glyceroyl phosphate(4-) + hydron + NADH(2-) in the cytosol. glyceraldehyde-3-phosphate dehydrogenase, encoded by DOCAPOMN_02782.
- hydron + Phosphatidylserine (dioctadec-11-enoyl, n-C18:1) -> CO2 + Phosphatidylethanolamine (dioctadec-11-enoyl, n-C18:1) in the cytosol. Phosphatidylserine decarboxylase (n-C18:1), encoded by DOCAPOMN_04898.
- 2 (S)-S-adenosyl-L-methionine + Phosphatidylethanolamine (dioctadec-11-enoyl, n-C18:1) -> 2 S-adenosyl-L-homocysteine zwitterion + Cyclopropane phosphatidylethanolamine (dioctadec-11,12-cyclo-anoyl, n-C18:0 cyclo) + 2 hydron in the cytosol. Cyclopropane fatty acid synthase (Phosphatidylethanolamine, n-C18:0), encoded by DOCAPOMN_02422.
- hydron + NADH(2-) + Trans-Hex-2-enoyl-[acyl-carrier protein] -> Hexanoyl-ACP (n-C6:0ACP) + NAD(1-) in the cytosol. Enoyl-[acyl-carrier-protein] reductase (NADH) (n-C6:0), encoded by DOCAPOMN_02874.
- hydron + NADH(2-) + Trans-Oct-2-enoyl-[acyl-carrier protein] -> NAD(1-) + Octanoyl-ACP (n-C8:0ACP) in the cytosol. Enoyl-[acyl-carrier-protein] reductase (NADH) (n-C8:0), encoded by DOCAPOMN_02874.
- hydron + Octanoyl-ACP (n-C8:0ACP) -> Acyl carrier protein + Octanoate (protein bound) in the cytosol. Lipoyl(octanoyl) transferase, encoded by DOCAPOMN_03918.
- hydrogen peroxide + hydron + NADH(2-) -> 2 H2O + NAD(1-) in the cytosol. NADH peroxidase (EC 1.11.1.1), encoded by DOCAPOMN_03941 and DOCAPOMN_03942.
- coenzyme A(4-) + 2 Flavodoxin semi oxidized + pyruvate <-> acetyl-CoA(4-) + CO2 + 2 Flavodoxin reduced + hydron in the cytosol. Pyruvate synthase, encoded by (DOCAPOMN_02805 and DOCAPOMN_03866) or (DOCAPOMN_02805 and DOCAPOMN_00919).
- 2-C-methyl-D-erythritol 2,4-cyclic diphosphate(2-) + 2 Flavodoxin reduced + hydron -> 2 Flavodoxin semi oxidized + (2E)-4-hydroxy-3-methylbut-2-enyl diphosphate(3-) + H2O in the cytosol. 2C-methyl-D-erythritol 2,4 cyclodiphosphate dehydratase, encoded by (DOCAPOMN_01330 and DOCAPOMN_00919) or (DOCAPOMN_01330 and DOCAPOMN_03866).
- 2 Flavodoxin semi oxidized + NADPH(4-) -> 2 Flavodoxin reduced + hydron + NADP(3-) in the cytosol. Flavodoxin reductase (NADPH), encoded by (DOCAPOMN_05169 and DOCAPOMN_00919) or (DOCAPOMN_05169 and DOCAPOMN_03866).
- ATP(4-) + 2 Flavodoxin reduced + 2 hydron -> dATP(4-) + 2 Flavodoxin semi oxidized + H2O in the cytosol. Ribonucleoside-triphosphate reductase (ATP) (flavodoxin), encoded by (DOCAPOMN_05169 and DOCAPOMN_03866 and DOCAPOMN_04821 and DOCAPOMN_04822) or (DOCAPOMN_05169 and DOCAPOMN_00919 and DOCAPOMN_04821 and DOCAPOMN_04822) or (DOCAPOMN_03866 and DOCAPOMN_04821) or (DOCAPOMN_00919 and DOCAPOMN_04821).
- 2 Flavodoxin reduced + GTP(4-) + 2 hydron -> dGTP(4-) + 2 Flavodoxin semi oxidized + H2O in the cytosol. Ribonucleoside-triphosphate reductase (GTP) (flavodoxin), encoded by (DOCAPOMN_05169 and DOCAPOMN_00919 and DOCAPOMN_04821 and DOCAPOMN_04822) or (DOCAPOMN_00919 and DOCAPOMN_04821) or (DOCAPOMN_05169 and DOCAPOMN_03866 and DOCAPOMN_04821 and DOCAPOMN_04822) or (DOCAPOMN_03866 and DOCAPOMN_04821).
- CTP(4-) + 2 Flavodoxin reduced + 2 hydron -> dCTP(4-) + 2 Flavodoxin semi oxidized + H2O in the cytosol. Ribonucleoside-triphosphate reductase (CTP) (flavodoxin), encoded by (DOCAPOMN_05169 and DOCAPOMN_03866 and DOCAPOMN_04821 and DOCAPOMN_04822) or (DOCAPOMN_05169 and DOCAPOMN_00919 and DOCAPOMN_04821 and DOCAPOMN_04822) or (DOCAPOMN_00919 and DOCAPOMN_04821) or (DOCAPOMN_03866 and DOCAPOMN_04821).
- 2 Flavodoxin reduced + 2 hydron + UTP(4-) -> dUTP(4-) + 2 Flavodoxin semi oxidized + H2O in the cytosol. Ribonucleoside-triphosphate reductase (UTP) (flavodoxin), encoded by (DOCAPOMN_05169 and DOCAPOMN_03866 and DOCAPOMN_04821 and DOCAPOMN_04822) or (DOCAPOMN_05169 and DOCAPOMN_00919 and DOCAPOMN_04821 and DOCAPOMN_04822) or (DOCAPOMN_03866 and DOCAPOMN_04821) or (DOCAPOMN_00919 and DOCAPOMN_04821).
- hydron + Malonyl-[acyl-carrier protein] + malonyl-CoA methyl ester(4-) -> CO2 + coenzyme A(4-) + 3-Oxo-glutaryl-[acyl-carrier protein] methyl ester in the cytosol. 3-Oxo-glutaryl-[ACP] methyl ester synthase, encoded by DOCAPOMN_03232.
- hydron + NADPH(4-) + 3-Oxo-glutaryl-[acyl-carrier protein] methyl ester -> 3-Hydroxyglutaryl-[acyl-carrier protein] methyl ester + NADP(3-) in the cytosol. 3-Oxo-glutaryl-[ACP] methyl ester reductase, encoded by DOCAPOMN_03230.
- 3-Hydroxyglutaryl-[acyl-carrier protein] methyl ester -> Enoylglutaryl-[acyl-carrier protein] methyl ester + H2O in the cytosol. 3-Oxo-glutaryl-[ACP] methyl ester dehydratase, encoded by DOCAPOMN_04439.
- Enoylglutaryl-[acyl-carrier protein] methyl ester + hydron + NADPH(4-) -> Glutaryl-[acyl-carrier protein] methyl ester + NADP(3-) in the cytosol. Enoylglutaryl-[ACP] methyl ester reductase, encoded by DOCAPOMN_02874.
- Glutaryl-[acyl-carrier protein] methyl ester + hydron + Malonyl-[acyl-carrier protein] -> Acyl carrier protein + CO2 + 3-Oxo-pimeloyl-[acyl-carrier protein] methyl ester in the cytosol. 3-Oxo-pimeloyl-[ACP] methyl ester synthase, encoded by DOCAPOMN_01510.
- hydron + NADPH(4-) + 3-Oxo-pimeloyl-[acyl-carrier protein] methyl ester -> 3-Hydroxypimeloyl-[acyl-carrier protein] methyl ester + NADP(3-) in the cytosol. 3-Oxo-pimeloyl-[ACP] methyl ester reductase, encoded by DOCAPOMN_03230.
- 3-Hydroxypimeloyl-[acyl-carrier protein] methyl ester -> Enoylpimeloyl-[acyl-carrier protein] methyl ester + H2O in the cytosol. 3-Oxo-pimeloyl-[ACP] methyl ester dehydratase, encoded by DOCAPOMN_04439.
- Enoylpimeloyl-[acyl-carrier protein] methyl ester + hydron + NADPH(4-) -> NADP(3-) + Pimeloyl-[acyl-carrier protein] methyl ester in the cytosol. Enoylpimeloyl-[ACP] methyl ester reductase, encoded by DOCAPOMN_02874.
- H2O + Pimeloyl-[acyl-carrier protein] methyl ester -> methanol + Pimeloyl-[acyl-carrier protein] in the cytosol. Pimeloyl-[ACP] methyl ester esterase, encoded by DOCAPOMN_00428.
- L-alanine + Pimeloyl-[acyl-carrier protein] -> (8S)-8-amino-7-oxononanoic acid zwitterion + Acyl carrier protein + CO2 in the cytosol. 8-amino-7-oxononanoate synthase, encoded by DOCAPOMN_03725.
- coenzyme A(4-) + 3-hydroxy-5-phosphonooxypentane-2,4-dione -> acetyl-CoA(4-) + glycerone phosphate(2-) in the cytosol. 3-hydroxy-2,4-pentadione 5-phosphate thiolase, encoded by DOCAPOMN_02673.
- acetyl-CoA(4-) + DTDP-4-amino-4,6-dideoxy-D-galactose -> coenzyme A(4-) + DTDP-4-acetamido-4,6-dideoxy-D-galactose + hydron in the cytosol. DTDP-4-amino-4,6-dideoxy-D-glucose acetyltransferase, encoded by DOCAPOMN_05312.
- DTDP-4-acetamido-4,6-dideoxy-D-galactose + beta-D-ManNAcA-(1->4)-alpha-D-GlcNAc-1-diphospho-ditrans,polycis-undecaprenol(3-) -> dTDP(3-) + hydron + alpha-D-FucNAc4-(1->4)-beta-D-ManNAcA-(1->4)-D-GlcNAc-undecaprenyl diphosphate(3-) in the cytosol. DTDP-N-4-acetamido-4,6-dideoxy-D-galactose transferase, encoded by DOCAPOMN_05309.
- hydron + phosphate + Cis-tetradec-7-enoyl-[acyl-carrier protein] (n-C14:1) -> Acyl carrier protein + Tetradecanoyl-phosphate (n-C14:1) in the cytosol. Acyl-(acyl carrier protein):phosphate acyltransferase (C14:1), encoded by DOCAPOMN_03229 and DOCAPOMN_03233.
- sn-glycerol 3-phosphate(2-) + Tetradecanoyl-phosphate (n-C14:1) -> 1-tetradec-7-enoyl-sn-glycerol 3-phosphate + hydron + phosphate in the cytosol. Acyl-phosphate:glycerol-3-phosphate acyltransferase (C14:1), encoded by DOCAPOMN_00758.
- hydron + Cis-hexadec-9-enoyl-[acyl-carrier protein] (n-C16:1) + phosphate -> Acyl carrier protein + Hexadecanoyl-phosphate (n-C16:1) in the cytosol. Acyl-(acyl carrier protein):phosphate acyltransferase (C16:1), encoded by DOCAPOMN_03229 and DOCAPOMN_03233.
- sn-glycerol 3-phosphate(2-) + Hexadecanoyl-phosphate (n-C16:1) -> 1-hexadec-9-enoyl-sn-glycerol 3-phosphate + hydron + phosphate in the cytosol. Acyl-phosphate:glycerol-3-phosphate acyltransferase (C16:1), encoded by DOCAPOMN_00758.
- FADH2(2-) + 2 hydron + IscU with two bound [2Fe-2S] clusters -> FAD + IscU with bound [4Fe-4S] cluster in the cytosol. ISC [4Fe-4S] Reduction, encoded by DOCAPOMN_01312.
- 4 hydron + IscU with bound [4Fe-4S] cluster -> tetra-mu3-sulfido-tetrairon(2+) + IscU scaffold protein in the cytosol. ISC [4Fe-4S] Transfer, encoded by DOCAPOMN_01312 and DOCAPOMN_01313.
- 2 tetra-mu3-sulfido-tetrairon(2+) + hydrogen peroxide + 2 hydron -> 2 [3Fe-4S] damaged iron-sulfur cluster + 2 iron(3+) + 2 H2O in the cytosol. Iron-sulfur cluster damage (peroxide, spontaneous), spontaneous (no gene).
- [3Fe-4S] damaged iron-sulfur cluster + iron(2+) -> tetra-mu3-sulfido-tetrairon(2+) in the cytosol. Iron-sulfur cluster repair, encoded by DOCAPOMN_04848.
- 2 tetra-mu3-sulfido-tetrairon(2+) + 2 hydron + 2 nitric oxide -> 2 [3Fe-4S] damaged iron-sulfur cluster + 2 iron(3+) + H2O + dinitrogen oxide in the cytosol. Iron-sulfur cluster damage (nitrous oxide, spontaneous), spontaneous (no gene).
- [2Fe-1S] desulfurated iron-sulfur cluster + IscS with bound sulfur + IscU scaffold protein -> 4 hydron + IscS sulfur acceptor protein + IscU with bound [2Fe-2S] cluster in the cytosol. ISC [2Fe-2S] regeneration, encoded by DOCAPOMN_01312 and DOCAPOMN_01311.
- 4 hydron + IscU with bound [2Fe-2S] cluster -> di-mu-sulfido-diiron(2+) + IscU scaffold protein in the cytosol. ISC [2Fe-2S] Transfer, encoded by DOCAPOMN_01312 and DOCAPOMN_01313.
- FADH2(2-) + 2 iron(2+) + 2 IscS with bound sulfur + IscU with bound [2Fe-2S] cluster -> FAD + 6 hydron + 2 IscS sulfur acceptor protein + IscU with two bound [2Fe-2S] clusters in the cytosol. ISC [2Fe-2S] Synthesis II, encoded by DOCAPOMN_01311 and DOCAPOMN_01312.
- (6S)-5-formyltetrahydrofolate(2-) + hydron -> H2O + (6R)-5,10-methenyltetrahydrofolate in the cytosol. Aminomethyltransferase, encoded by DOCAPOMN_00904.
- Dodecanoyl-ACP (n-C12:0ACP) + hydron + phosphate -> Acyl carrier protein + Dodecanoly-phosphate (n-C12:0) in the cytosol. Acyl-(acyl carrier protein):phosphate acyltransferase (C12:0), encoded by DOCAPOMN_03229 and DOCAPOMN_03233.
- Dodecanoly-phosphate (n-C12:0) + sn-glycerol 3-phosphate(2-) -> 1-lauroyl-sn-glycerol 3-phosphate(2-) + hydron + phosphate in the cytosol. Acyl-phosphate:glycerol-3-phosphate acyltransferase (C12:0), encoded by DOCAPOMN_00758.
- hydron + Palmitoyl-ACP (n-C16:0ACP) + phosphate -> Acyl carrier protein + Hexadecanoyl-phosphate (n-C16:0) in the cytosol. Acyl-(acyl carrier protein):phosphate acyltransferase (C16:0), encoded by DOCAPOMN_03229 and DOCAPOMN_03233.
- H2O + Hexadecanoyl-phosphate (n-C16:0) -> 2 hydron + hexadecanoate + phosphate in the cytosol. Acylphosphatase (C16:0), encoded by DOCAPOMN_03525.
- 6,7-Dihydropteridine + 3 hydron + NADPH(4-) -> NADP(3-) + 5,6,7,8-tetrahydropteridine in the cytosol. Dihydropteridine reductase, encoded by DOCAPOMN_03972.
- 6,7-Dihydropteridine + 3 hydron + NADH(2-) -> NAD(1-) + 5,6,7,8-tetrahydropteridine in the cytosol. Dihydropteridine reductase (NADH), encoded by DOCAPOMN_03972.
- ATP(4-) + dehydroglycinate + 1-deoxy-D-xylulose 5-phosphate(2-) + hydron + IscS with bound sulfur + NADPH(4-) -> 4-methyl-5-(2-phosphonatooxyethyl)thiazole(2-) + adenosine 5'-monophosphate(2-) + CO2 + 2 H2O + IscS sulfur acceptor protein + NADP(3-) + diphosphate(3-) in the cytosol. Thiazole phosphate synthesis, encoded by DOCAPOMN_04112 and DOCAPOMN_05097 and DOCAPOMN_01311 and DOCAPOMN_05094 and DOCAPOMN_05095.
- ATP(4-) + hydron + octanoate -> adenosine 5'-monophosphate(2-) + Octanoate (protein bound) + diphosphate(3-) in the cytosol. Octanoate non-lipoylated apo domain ligase, encoded by DOCAPOMN_04686.
- ATP(4-) + hydron + Ecoli_panGEMs__h2co3 + L-threonine zwitterion -> Ecoli_panGEMs__C20641 + H2O + diphosphate(3-) in the cytosol. ATP:L-threonyl,HCO3- adenylyltransferase, encoded by DOCAPOMN_00538.
- Ecoli_panGEMs__C17324 + Ecoli_panGEMs__C20641 -> Ecoli_panGEMs__C20751 + adenosine 5'-monophosphate(2-) in the cytosol. L-threonylcarbamoyladenylate:adenine37 in tRNA N6-L-threonylcarbamoyltransferase, encoded by DOCAPOMN_00753.
- 2-Acyl-sn-glycero-3-phosphoglycerol (n-C16:0) + ATP(4-) + hexadecanoate -> adenosine 5'-monophosphate(2-) + Phosphatidylglycerol (dihexadecanoyl, n-C16:0) + diphosphate(3-) in the cytosol. 2-acyl-glycerophospho-glycerol acyltransferase (n-C16:0), encoded by DOCAPOMN_00997.
- 2-Acyl-sn-glycero-3-phosphoglycerol (n-C16:0) + Phosphatidylglycerol (dihexadecanoyl, n-C16:0) -> Acyl phosphatidylglycerol (n-C16:0) + sn-glycero-3-phosphoglycerol(1-) in the cytosol. Lysophospholipase L2 (acyltransferase, 2-acyl-glycerophosphoglycerol, n-C16:0), encoded by DOCAPOMN_05273.
- 2-hexadecanoyl-sn-glycero-3-phosphoethanolamine zwitterion + Phosphatidylglycerol (dihexadecanoyl, n-C16:0) -> Acyl phosphatidylglycerol (n-C16:0) + glycerophosphatidylethanolamine in the cytosol. Lysophospholipase L2 (acyltransferase, 2-acyl-glycerophosphoethanolamine, n-C16:0), encoded by DOCAPOMN_05273.
- sn-glycerol 3-phosphate(2-) + Hexadecanoyl-phosphate (n-C16:0) -> 1-palmitoyl-sn-glycerol 3-phosphate(2-) + hydron + phosphate in the cytosol. Acyl-phosphate:glycerol-3-phosphate acyltransferase (C16:0), encoded by DOCAPOMN_00758.
- Dodecanoly-phosphate (n-C12:0) + H2O -> dodecanoate + 2 hydron + phosphate in the cytosol. Acylphosphatase (C12:0), encoded by DOCAPOMN_03525.
- H2O + Hexadecanoyl-phosphate (n-C16:1) -> 2 hydron + palmitoleate + phosphate in the cytosol. Acylphosphatase (C16:1), encoded by DOCAPOMN_03525.
- 2-Acyl-sn-glycero-3-phosphoethanolamine (n-C16:1) + ATP(4-) + palmitoleate -> adenosine 5'-monophosphate(2-) + Phosphatidylethanolamine (dihexadec-9enoyl, n-C16:1) + diphosphate(3-) in the cytosol. 2-acyl-glycerophospho-ethanolamine acyltransferase (n-C16:1), encoded by DOCAPOMN_00997.
- 2-Acyl-sn-glycero-3-phosphoglycerol (n-C16:1) + ATP(4-) + palmitoleate -> adenosine 5'-monophosphate(2-) + Phosphatidylglycerol (dihexadec-9-enoyl, n-C16:1) + diphosphate(3-) in the cytosol. 2-acyl-glycerophospho-glycerol acyltransferase (n-C16:1), encoded by DOCAPOMN_00997.
- 2-Acyl-sn-glycero-3-phosphoglycerol (n-C16:1) + Phosphatidylglycerol (dihexadec-9-enoyl, n-C16:1) -> Acyl phosphatidylglycerol (n-C16:1) + sn-glycero-3-phosphoglycerol(1-) in the cytosol. Lysophospholipase L2 (acyltransferase, 2-acyl-glycerophosphoglycerol, n-C16:1), encoded by DOCAPOMN_05273.
- 2 (S)-S-adenosyl-L-methionine + Phosphatidylglycerol (dihexadec-9-enoyl, n-C16:1) -> 2 S-adenosyl-L-homocysteine zwitterion + Cyclopropane phosphatidylglycerol (dihexadec-9,10-cyclo-anoyl, n-C16:0 cyclo) + 2 hydron in the cytosol. Cyclopropane fatty acid synthase (Phosphatidylglycerol, n-C16:0), encoded by DOCAPOMN_02422.
- 2-Acyl-sn-glycero-3-phosphoethanolamine (n-C16:1) + Phosphatidylglycerol (dihexadec-9-enoyl, n-C16:1) -> Acyl phosphatidylglycerol (n-C16:1) + glycerophosphatidylethanolamine in the cytosol. Lysophospholipase L2 (acyltransferase, 2-acyl-glycerophosphoethanolamine, n-C16:1), encoded by DOCAPOMN_05273.
- H2O + Tetradecanoyl-phosphate (n-C14:1) -> 2 hydron + phosphate + myristoleate in the cytosol. Acylphosphatase (C14:1), encoded by DOCAPOMN_03525.
- 2-Acyl-sn-glycero-3-phosphoethanolamine (n-C14:1) + ATP(4-) + myristoleate -> adenosine 5'-monophosphate(2-) + Phosphatidylethanolamine (ditetradec-7-enoyl, n-C14:1) + diphosphate(3-) in the cytosol. 2-acyl-glycerophospho-ethanolamine acyltransferase (n-C14:1), encoded by DOCAPOMN_00997.
- 2-Acyl-sn-glycero-3-phosphoglycerol (n-C14:1) + ATP(4-) + myristoleate -> adenosine 5'-monophosphate(2-) + Phosphatidylglycerol (ditetradec-7-enoyl, n-C14:1) + diphosphate(3-) in the cytosol. 2-acyl-glycerophospho-glycerol acyltransferase (n-C14:1), encoded by DOCAPOMN_00997.
- 2-Acyl-sn-glycero-3-phosphoglycerol (n-C14:1) + Phosphatidylglycerol (ditetradec-7-enoyl, n-C14:1) -> Acyl phosphatidylglycerol (n-C14:1) + sn-glycero-3-phosphoglycerol(1-) in the cytosol. Lysophospholipase L2 (acyltransferase, 2-acyl-glycerophosphoglycerol, n-C14:1), encoded by DOCAPOMN_05273.
- 2-Acyl-sn-glycero-3-phosphoethanolamine (n-C14:1) + Phosphatidylglycerol (ditetradec-7-enoyl, n-C14:1) -> Acyl phosphatidylglycerol (n-C14:1) + glycerophosphatidylethanolamine in the cytosol. Lysophospholipase L2 (acyltransferase, 2-acyl-glycerophosphoethanolamine, n-C14:1), encoded by DOCAPOMN_05273.
- acetyl-CoA(4-) + L-phenylalanine zwitterion -> Ecoli_panGEMs__C03519 + coenzyme A(4-) in the cytosol. acetyl-CoA:L-phenylalanine N-acetyltransferase, encoded by DOCAPOMN_00393.
- acetyl-CoA(4-) + Rhamanosyl-N-acetylglucosamyl-undecaprenyl diphosphate -> O-acetyl-rhamanosyl-N-acetylglucosamyl-undecaprenyl diphosphate + coenzyme A(4-) in the cytosol. Rhamanosyl-N-acetylglucosamyl-undecaprenyl diphosphate O-acetyltransferase (LPS O16 antigen biosynthesis), encoded by GAP.